Path2Models BMID000000140401: Biosynthesis of 12-, 14- and 16-membered macrolides
Organism: Geobacter sp. (strain M18)
2 reactions.
The model assigns no subsystems; reactions are grouped by the KEGG pathway of their KEGG reaction, so a group may be only a fragment of its pathway. Arrows are two-way because the pipeline did not curate directions.

1. dTDP-D-desosamine:3-O-mycarosylerythronolide-B 5-O-beta-D-desosaminyltransferase (MNXR59870_i), EC 2.4.1.278
   H(+) + dTDP + erythromycin D <=> dTDP-3-dimethylamino-3,4,6-trideoxy-alpha-D-glucose + 3-O-alpha-mycarosylerythronolide B  (intracellular)
   KEGG R05531

2. dTDP-L-mycarose:erythronolide-B 3-O-alpha-mycarosyltransferase (MNXR59869_i), EC 2.4.1.-
   H(+) + dTDP + 3-O-alpha-mycarosylerythronolide B <=> erythronolide B + dTDP-D-mycarose  (intracellular)
   KEGG R05530